One subsystem of Collinsella aerofaciens ATCC 25986 (cgj-tang/MAMBO_MCMC_run), a genome-scale metabolic model of Collinsella aerofaciens ATCC 25986: 5 reactions and 6 genes.
The model file names no subsystems; reactions are grouped by the subsystem or pathway that their identifiers have in BiGG, VMH, KEGG or MetaCyc, so a group may be only a fragment of its pathway.

- ATP [cytosol] + calcium(2+) [extracellular] + H2O [cytosol] → ADP [cytosol] + calcium(2+) [cytosol] + H+ [cytosol] + phosphate [cytosol]. calcium transport via ABC system (EC 3.6.3, 3.6.3.8), no gene assigned.
- Formate [cytosol] + 3 H+ [cytosol] + Ubiquinone-8 [cytosol] → CO2 [cytosol] + 2 H+ [extracellular] + Ubiquinol-8 [cytosol]. formate dehydrogenase (quinone-8: 2 protons) (EC 1.1.5.6), encoded by 0000000.0.peg.179 [g183].
- Hydrogen [cytosol] + 2 H+ [cytosol] + Ubiquinone-8 [cytosol] → 2 H+ [extracellular] + Ubiquinol-8 [cytosol]. hydrogenase (ubiquinone-8: 2 protons) (EC 1.12.99.6), encoded by 0000000.0.peg.170 [g276] and 0000000.0.peg.172 [g277] and 0000000.0.peg.177 [g278].
- (S)-lactate + Ubiquinone-8 → pyruvate + Ubiquinol-8 in the cytosol. L-Lactate dehydrogenase (ubiquinone) (EC 1.1.2.3), encoded by 0000000.0.peg.1047 [g296] or 0000000.0.peg.366 [g297].
- (S)-lactate + Menaquinone 8 → Menaquinol 8 + pyruvate in the cytosol. L-Lactate dehydrogenase (menaquinone) (EC 1.1.2.3), encoded by 0000000.0.peg.1047 [g296] or 0000000.0.peg.366 [g297].

Genes: 0000000.0.peg.179, 0000000.0.peg.170, 0000000.0.peg.172, 0000000.0.peg.177, 0000000.0.peg.1047, 0000000.0.peg.366

Subsystem: Oxidative Phosphorylation